Cardiolipin Biosynthesis CL(22:6(4Z,7Z,10Z,13Z,16Z,19Z)/16:1(9Z)/22:6(4Z,7Z,10Z,13Z,16Z,19Z)/22:6(4Z,7Z,10Z,13Z,16Z,19Z)) (SMP0080370, PW081386)

Organism: Bos taurus
Category: Metabolic

Summary:
Cardiolipin (CL) is an important component of the inner mitochondrial membrane where it constitutes about 20% of the total lipid composition. It is essential for the optimal function of numerous enzymes that are involved in mitochondrial energy metabolism. (Wikipedia) Cardiolipin biosynthesis occurs mainly in the mitochondria, but there also exists an alternative synthesis route for CDP-diacylglycerol that takes place in the endoplasmic reticulum. This second route may supplement this pathway. All membrane-localized enzymes are coloured dark green in the image. First, dihydroxyacetone phosphate (or glycerone phosphate) from glycolysis is used by the cytosolic enzyme glycerol-3-phosphate dehydrogenase [NAD(+)] to synthesize sn-glycerol 3-phosphate. Second, the mitochondrial outer membrane enzyme glycerol-3-phosphate acyltransferase esterifies an acyl-group to the sn-1 position of sn-glycerol 3-phosphate to form 1-acyl-sn-glycerol 3-phosphate (lysophosphatidic acid or LPA). Third, the enzyme 1-acyl-sn-glycerol-3-phosphate acyltransferase converts LPA into phosphatidic acid (PA or 1,2-diacyl-sn-glycerol 3-phosphate) by esterifying an acyl-group to the sn-2 position of the glycerol backbone. PA is then transferred to the inner mitochondrial membrane to continue cardiolipin synthesis. Fourth, magnesium-dependent phosphatidate cytidylyltransferase catalyzes the conversion of PA into CDP-diacylglycerol. Fifth, CDP-diacylglycerol--glycerol-3-phosphate 3-phosphatidyltransferase synthesizes phosphatidylglycerophosphate (PGP). Sixth, phosphatidylglycerophosphatase and protein-tyrosine phosphatase dephosphorylates PGP to form phosphatidylglycerol (PG). Last, cardiolipin synthase catalyzes the synthesis of cardiolipin by transferring a phosphatidyl group from a second CDP-diacylglycerol to PG. It requires a divalent metal cation cofactor.

Proteins:
Glycerol-3-phosphate dehydrogenase [NAD(+)], cytoplasmic (GPD1, Q5EA88); Phosphatidate cytidylyltransferase 2 (CDS2, A0JNC1); Dihydroxyacetone phosphate acyltransferase (GNPAT, A4IF87); CDP-diacylglycerol--glycerol-3-phosphate 3-phosphatidyltransferase, mitochondrial (PGS1, Q2KJ28); CRLS1 protein (CRLS1, A5PJS7); Protein tyrosine phosphatase, mitochondrial 1 (PTPMT1, Q2NKZ7); 1-acyl-sn-glycerol-3-phosphate acyltransferase delta (AGPAT4, Q5E9R2)

Metabolites:
CDP-DG(22:6(4Z,7Z,10Z,13Z,16Z,19Z)/16:1(9Z)); CDP-DG(22:6(4Z,7Z,10Z,13Z,16Z,19Z)/22:6(4Z,7Z,10Z,13Z,16Z,19Z)); CL(22:6(4Z,7Z,10Z,13Z,16Z,19Z)/16:1(9Z)/22:6(4Z,7Z,10Z,13Z,16Z,19Z)/22:6(4Z,7Z,10Z,13Z,16Z,19Z)); Coenzyme A; Cytidine monophosphate; Cytidine triphosphate; Dihydroxyacetone phosphate; Docosahexaenoyl-CoA; Glycerol 3-phosphate; Hydrogen Ion; LPA(22:6(4Z,7Z,10Z,13Z,16Z,19Z)/0:0); NAD; NADH; PA(22:6(4Z,7Z,10Z,13Z,16Z,19Z)/16:1(9Z)); PG(22:6(4Z,7Z,10Z,13Z,16Z,19Z)/16:1(9Z)); PGP(22:6(4Z,7Z,10Z,13Z,16Z,19Z)/16:1(9Z)); Palmitoleyl-CoA; Phosphate; Pyrophosphate; Water

Reactions:
1. NADH + Dihydroxyacetone phosphate + Hydrogen Ion => NAD + Glycerol 3-phosphate; enzyme: Glycerol-3-phosphate dehydrogenase [NAD(+)], cytoplasmic (GPD1)
2. Docosahexaenoyl-CoA + Glycerol 3-phosphate => Coenzyme A + LPA(22:6(4Z,7Z,10Z,13Z,16Z,19Z)/0:0); enzyme: Dihydroxyacetone phosphate acyltransferase (GNPAT)
3. LPA(22:6(4Z,7Z,10Z,13Z,16Z,19Z)/0:0) + Palmitoleyl-CoA => Coenzyme A + PA(22:6(4Z,7Z,10Z,13Z,16Z,19Z)/16:1(9Z)); enzyme: 1-acyl-sn-glycerol-3-phosphate acyltransferase delta (AGPAT4)
4. Transport: PA(22:6(4Z,7Z,10Z,13Z,16Z,19Z)/16:1(9Z)) [Mitochondrial Outer Membrane] => PA(22:6(4Z,7Z,10Z,13Z,16Z,19Z)/16:1(9Z)) [Mitochondrial Inner Membrane]
5. Cytidine triphosphate + PA(22:6(4Z,7Z,10Z,13Z,16Z,19Z)/16:1(9Z)) => Pyrophosphate + CDP-DG(22:6(4Z,7Z,10Z,13Z,16Z,19Z)/16:1(9Z)); enzyme: Phosphatidate cytidylyltransferase 2 (CDS2); EC 2.7.7.41
6. Glycerol 3-phosphate + CDP-DG(22:6(4Z,7Z,10Z,13Z,16Z,19Z)/16:1(9Z)) => Cytidine monophosphate + PGP(22:6(4Z,7Z,10Z,13Z,16Z,19Z)/16:1(9Z)); enzyme: CDP-diacylglycerol--glycerol-3-phosphate 3-phosphatidyltransferase, mitochondrial (PGS1); EC 2.7.8.5
7. PGP(22:6(4Z,7Z,10Z,13Z,16Z,19Z)/16:1(9Z)) + Water => PG(22:6(4Z,7Z,10Z,13Z,16Z,19Z)/16:1(9Z)) + Phosphate; enzyme: Protein tyrosine phosphatase, mitochondrial 1 (PTPMT1)
8. PG(22:6(4Z,7Z,10Z,13Z,16Z,19Z)/16:1(9Z)) + CDP-DG(22:6(4Z,7Z,10Z,13Z,16Z,19Z)/22:6(4Z,7Z,10Z,13Z,16Z,19Z)) => Cytidine monophosphate + CL(22:6(4Z,7Z,10Z,13Z,16Z,19Z)/16:1(9Z)/22:6(4Z,7Z,10Z,13Z,16Z,19Z)/22:6(4Z,7Z,10Z,13Z,16Z,19Z)); enzyme: CRLS1 protein (CRLS1)

Linked pathways:
Glycolysis via Dihydroxyacetone phosphate